Cardiolipin Biosynthesis CL(10:0/18:0/20:0/20:0) (SMP0178637)

Organism: Homo sapiens
Category: Metabolic

Description
Cardiolipin (CL) is an important component of the inner mitochondrial membrane where it constitutes about 20% of the total lipid composition. It is essential for the optimal function of numerous enzymes that are involved in mitochondrial energy metabolism (Wikipedia). Cardiolipin biosynthesis occurs mainly in the mitochondria, but there also exists an alternative synthesis route for CDP-diacylglycerol that takes place in the endoplasmic reticulum. This second route may supplement this pathway. All membrane-localized enzymes are coloured dark green in the image. First, dihydroxyacetone phosphate (or glycerone phosphate) from glycolysis is used by the cytosolic enzyme glycerol-3-phosphate dehydrogenase [NAD(+)] to synthesize sn-glycerol 3-phosphate. Second, the mitochondrial outer membrane enzyme glycerol-3-phosphate acyltransferase esterifies an acyl-group to the sn-1 position of sn-glycerol 3-phosphate to form 1-acyl-sn-glycerol 3-phosphate (lysophosphatidic acid or LPA). Third, the enzyme 1-acyl-sn-glycerol-3-phosphate acyltransferase converts LPA into phosphatidic acid (PA or 1,2-diacyl-sn-glycerol 3-phosphate) by esterifying an acyl-group to the sn-2 position of the glycerol backbone. PA is then transferred to the inner mitochondrial membrane to continue cardiolipin synthesis. Fourth, magnesium-dependent phosphatidate cytidylyltransferase catalyzes the conversion of PA into CDP-diacylglycerol. Fifth, CDP-diacylglycerol--glycerol-3-phosphate 3-phosphatidyltransferase synthesizes phosphatidylglycerophosphate (PGP). Sixth, phosphatidylglycerophosphatase and protein-tyrosine phosphatase dephosphorylates PGP to form phosphatidylglycerol (PG). Last, cardiolipin synthase catalyzes the synthesis of cardiolipin by transferring a phosphatidyl group from a second CDP-diacylglycerol to PG. It requires a divalent metal cation cofactor.

Reactions among these elements
1. Dihydroxyacetone phosphate + NADH => Glycerol 3-phosphate + NAD; enzyme: Glycerol-3-phosphate dehydrogenase [NAD(+)], cytoplasmic (GPD1)
2. Decanoyl-CoA + Glycerol 3-phosphate => Coenzyme A + LysoPA(10:0/0:0); enzyme: Glycerol-3-phosphate acyltransferase (GPAM), glycerol-3-phosphate acyltransferase
3. LysoPA(10:0/0:0) + Stearoyl-CoA => Coenzyme A + PA(10:0/18:0); enzyme: 1-Acyl-sn-glycerol-3-phosphate acyltransferase epsilon

Proteins
Glycerol-3-phosphate dehydrogenase [NAD(+)], cytoplasmic (GPD1, P21695); 1-Acyl-sn-glycerol-3-phosphate acyltransferase epsilon (AGPAT5, Q9NUQ2); Phosphatidate cytidylyltransferase 2 (CDS2, O95674); CDP-diacylglycerol--glycerol-3-phosphate 3-phosphatidyltransferase, mitochondrial (PGS1, Q32NB8); Phosphatidylglycerophosphatase and protein-tyrosine phosphatase 1 (PTPMT1, Q8WUK0); Cardiolipin synthase (CRLS1, Q9UJA2); Glycerol-3-phosphate acyltransferase

Genes in the diagram
GPAM

Metabolites
CDP-DG(10:0/18:0); CDP-DG(20:0/20:0); CL(10:0/18:0/20:0/20:0); Coenzyme A; Cytidine monophosphate; Cytidine triphosphate; Decanoyl-CoA; Dihydroxyacetone phosphate; Glycerol 3-phosphate; Hydrogen Ion; LysoPA(10:0/0:0); NAD; NADH; PA(10:0/18:0); PG(16:0/16:0); PGP(10:0/18:0); Phosphate; Pyrophosphate; Stearoyl-CoA; Water

References
PMID 16678169, PMID 21173190, PMID 22409430, PMID 16460752, PMID 24549054, PMID 7772607, PMID 14702039, PMID 17974005